Organism: Bos taurus
Category: Metabolic
Propagated by homology from PW039956

Description:
A triglyceride (TG, triacylglycerol, TAG, or triacylglyceride) is an ester derived from glycerol and three fatty acids. Triglycerides are the main constituents of body fat in humans and other animals, as well as vegetable fat. They are also present in the blood to enable the bidirectional transference of adipose fat and blood glucose from the liver, and are a major component of human skin oils. (Wikipedia) De novo biosynthesis of triglycerides is also known as the phosphatidic acid pathway, and it is mainly associated with the liver and adipose tissue. All membrane-localized enzymes are coloured dark green in the image. First, dihydroxyacetone phosphate (or glycerone phosphate) from glycolysis is used by the cytosolic enzyme glycerol-3-phosphate dehydrogenase [NAD(+)] to synthesize sn-glycerol 3-phosphate. Second, the mitochondrial outer membrane enzyme glycerol-3-phosphate acyltransferase esterifies an acyl-group to the sn-1 position of sn-glycerol 3-phosphate to form 1-acyl-sn-glycerol 3-phosphate (lysophosphatidic acid or LPA). The next three steps are localized to the endoplasmic reticulum membrane. The enzyme 1-acyl-sn-glycerol-3-phosphate acyltransferase converts LPA into phosphatidic acid (1,2-diacyl-sn-glycerol 3-phosphate) by esterifying an acyl-group to the sn-2 position of the glycerol backbone. Next, magnesium-dependent phosphatidate phosphatase catalyzes the conversion of phosphatidic acid into diacylglycerol. Last, the enzyme diacylglycerol O-acyltransferase synthesizes triacylglycerol from diacylglycerol and a fatty acyl-CoA.

Proteins:
Glycerol-3-phosphate dehydrogenase [NAD(+)], cytoplasmic (GPD1, Q5EA88)

Metabolites:
Anteisopentacosanoyl-CoA; Coenzyme A; DG(a-25:0/21:0/0:0); Dihydroxyacetone phosphate; Glycerol 3-phosphate; Heneicosanoyl-CoA; Hydrogen Ion; Isodocosanoyl-CoA; LysoPA(a-25:0/0:0); NAD; NADH; PA(a-25:0/21:0); Phosphate; TG(a-25:0/21:0/i-22:0); Water

Reactions among these elements:
1. Dihydroxyacetone phosphate + NADH => Glycerol 3-phosphate + NAD; catalyst: Glycerol-3-phosphate dehydrogenase [NAD(+)], cytoplasmic (GPD1)
2. Anteisopentacosanoyl-CoA + Glycerol 3-phosphate => Coenzyme A + LysoPA(a-25:0/0:0); catalyst: Glycerol-3-phosphate acyltransferase (GNPAT)
3. LysoPA(a-25:0/0:0) + Heneicosanoyl-CoA => Coenzyme A + PA(a-25:0/21:0); catalyst: 1-Acyl-sn-glycerol-3-phosphate acyltransferase
4. PA(a-25:0/21:0) + Water => DG(a-25:0/21:0/0:0) + Phosphate; catalyst: Phosphatidate phosphatase
5. DG(a-25:0/21:0/0:0) + Isodocosanoyl-CoA => TG(a-25:0/21:0/i-22:0) + Coenzyme A; catalyst: Diacylglycerol O-acyltransferase

Pathway: De Novo Triacylglycerol Biosynthesis TG(a-25:0/21:0/i-22:0) (PW164868)